1120941.3 (emmamglass/ProbioticsAndWomensHealth): Arachidonic acid metabolism
Organism: Actinomyces dentalis DSM 19115
6 reactions and 2 genes.
The model file names no subsystems; reactions are grouped by the subsystem or pathway that their identifiers have in BiGG, VMH, KEGG or MetaCyc, so a group may be only a fragment of its pathway.
Gene identifiers with a prefix, such as agg:C1N71_04685, appear to be sequence matches in KEGG and can belong to other species.

1. Glutathione: 15-HPETE oxidoreductase, EC 1.11.1.9
   15(S)-HPETE + 2 GSH => Oxidized glutathione + 15(S)-HETE + H2O  (cytosol)
   Genes: agg:C1N71_04685

2. Glutathione: 5-HPETE oxidoreductase, EC 1.11.1.9
   5(S)-HPETE + 2 GSH => 5-HETE + H2O + Oxidized glutathione  (cytosol)
   Genes: agg:C1N71_04685

3. 5,6-EET hydrolase, EC 3.3.2.10
   5,6-DHET => 5,6-EET + H2O  (cytosol)
   Genes: tbh:Tbon_07320

4. 11,12-EET hydrolase, EC 3.3.2.10
   11,12-DHET => 11,12-EET + H2O  (cytosol)
   Genes: tbh:Tbon_07320

5. 8,9-EET hydrolase, EC 3.3.2.10
   8,9-DHET => 8,9-EET + H2O  (cytosol)
   Genes: tbh:Tbon_07320

6. 14,15-EET hydrolase, EC 3.3.2.10
   14,15-DHET => 14,15-EET + H2O  (cytosol)
   Genes: tbh:Tbon_07320